169435.91 (emmamglass/ProbioticsAndWomensHealth): Fructose and mannose metabolism
Organism: Anaerotruncus colihominis
16 reactions and 25 genes.
The model file names no subsystems; reactions are grouped by the subsystem or pathway that their identifiers have in BiGG, VMH, KEGG or MetaCyc, so a group may be only a fragment of its pathway.
Gene identifiers with a prefix, such as dat:HRM2_08670, appear to be sequence matches in KEGG and can belong to other species.

- D-Mannitol + Protein N-pros-phosphohistidine <=> Protein histidine + 1-O-phosphonato-D-mannitol in the cytosol. Protein-N(pai)-phosphohistidine:sugar N(pai)-phosphotransferase (EC 2.7.1.69), encoded by dat:HRM2_08670.
- beta-D-Mannose + Protein N-pros-phosphohistidine <=> D-mannose-6-phosphate + Protein histidine in the cytosol. Protein-N(pai)-phosphohistidine:sugar N(pai)-phosphotransferase (EC 2.7.1.69), encoded by lzh:D1B17_12095.
- D-mannose-6-phosphate <=> 6-O-phosphonato-beta-D-fructofuranose in the cytosol. D-mannose-6-phosphate aldose-ketose-isomerase (EC 5.3.1.8), encoded by tel:tlr0018 or rch:RUM_03200.
- ATP + D-Fructose <=> ADP + H+ + 6-O-phosphonato-beta-D-fructofuranose in the cytosol. ATP:D-fructose 6-phosphotransferase (EC 2.7.1.1, 2.7.1.4), encoded by clb:Clo1100_3081.
- PPi + 6-O-phosphonato-beta-D-fructofuranose <=> Phosphate + H+ + 1,6-di-O-phosphonato-beta-D-fructofuranose in the cytosol. Diphosphate:Beta-D-Fructose-6-Phosphate 1-Phosphotransferase (EC 2.7.1.90), encoded by ral:Rumal_1631.
- D-Mannose1-phosphate <=> D-mannose-6-phosphate in the cytosol. D-Mannose 6-phosphate 1,6-phosphomutase (EC 5.4.2.8), encoded by lmf:LMOf2365_1901 or eha:Ethha_2288.
- Sorbitol + NAD <=> D-Fructose + NADH + H+ in the cytosol. D-Glucitol:NAD+ 2-oxidoreductase (EC 1.1.1.124, 1.1.1.138, 1.1.1.14), encoded by sld:T261_1406 or amic:Ami3637_11730 or ttf:THTE_3976.
- D-fructose-1-phosphate <=> D-Glyceraldehyde + Glycerone-phosphate in the cytosol. D-Fructose 1-phosphate D-glyceraldehyde-3-phosphate-lyase (EC 4.1.2.13), encoded by cce:Ccel_2222 or dov:DSCO28_33870.
- L-Fuculose1-phosphate <=> L-Lactaldehyde + Glycerone-phosphate in the cytosol. L-Fuculose-1-Phosphate Lactaldehyde-Lyase (EC 4.1.2.17), encoded by cthd:CDO33_08170 or cce:Ccel_1290.
- ATP + D-fructose-1-phosphate <=> ADP + H+ + D-fructose-1,6-bisphosphate in the cytosol. Fructose-1-Phosphate Kinase (EC 2.7.1.56), encoded by fre:Franean1_7074 or capr:EQM14_14545.
- D-Mannose1-phosphate + GTP => PPi + GDP-mannose in the cytosol. Mannose-1-Phosphate Guanylyltransferase (EC 2.7.7.13), encoded by tel:tlr0018 or ful:C4N20_04100 or eha:Ethha_2288.
- L-Rhamnonate => 2-Dehydro-3-deoxy-L-rhamnonate + H2O in the cytosol. L-Rhamnonate hydro-lyase (EC 4.2.1.90), encoded by coh:EAV92_07090.
- alpha-L-Rhamnose <=> L-Rhamnulose in the cytosol. L-Rhamnose ketol-isomerase (EC 5.3.1.14), encoded by pbor:BSF38_03535.
- D-Allose 6-phosphate <=> Allulose 6-phosphate in the cytosol. D-Allose-6-Phosphate Aldose-Ketose-Isomerase (EC 5.3.1.-), encoded by pcay:FRD00_24375 or fpa:FPR_06030 or awo:Awo_c23300.
- L-Fucose <=> L-Fuculose in the cytosol. L-Fucose Aldose-Ketose-Isomerase (EC 5.3.1.25, 5.3.1.3), encoded by capr:EQM14_13655.
- NAD + L-Fucose <=> L-Fucono-1,5-lactone + NADH + H+ in the cytosol. L-fucose:NAD+ 1-oxidoreductase (EC 1.1.1.122), encoded by kbs:EPA93_10245.